Carbon fixation in photosynthetic organisms in Klebsiella pneumoniae subsp. pneumoniae (strain ATCC 700721 / MGH 78578)
Subsystem of Path2Models BMID000000140525, a genome-scale metabolic model of Klebsiella pneumoniae subsp. pneumoniae (strain ATCC 700721 / MGH 78578). It holds 20 reactions and 35 genes.
The model assigns no subsystems; reactions are grouped by the KEGG pathway of their KEGG reaction, so a group may be only a fragment of its pathway. Arrows are two-way because the pipeline did not curate directions.

1. D-fructose-1,6-bisphosphate D-glyceraldehyde-3-phosphate-lyase (glycerone-phosphate-forming) (MNXR2184_i), EC 4.1.2.13
   D-fructofuranose 1,6-bisphosphate(4-) <=> D-glyceraldehyde 3-phosphate + glycerone phosphate  (intracellular)
   Genes: KPN_00349 or KPN_02549 or KPN_03354 or KPN_04196

2. D-glyceraldehyde-3-phosphate:NAD+ oxidoreductase (phosphorylating) (MNXR2549_i), EC 1.2.1.12, 1.2.1.13, 1.2.1.59
   H(+) + NADH(2-) + 3-phosphonato-D-glyceroyl phosphate(4-) <=> D-glyceraldehyde 3-phosphate + NAD(+) + phosphate  (intracellular)
   Genes: KPN_01197 or KPN_01502 or KPN_01710

3. D-glyceraldehyde-3-phosphate aldose-ketose-isomerase (MNXR5115_i), EC 5.3.1.1
   glycerone phosphate <=> D-glyceraldehyde 3-phosphate  (intracellular)
   Genes: KPN_01120 or KPN_04005

4. Sedoheptulose-7-phosphate:D-glyceraldehyde-3-phosphate glycolaldehyde transferase (MNXR56324_i), EC 2.2.1.1
   sedoheptulose 7-phosphate(2-) + D-glyceraldehyde 3-phosphate <=> D-xylulose 5-phosphate(2-) + D-ribose 5-phosphate  (intracellular)
   Genes: KPN_00593 or KPN_00594 or KPN_00828 or KPN_00829 or KPN_01127 or KPN_02799 or KPN_03357

5. D-ribose-5-phosphate aldose-ketose-isomerase (MNXR55894_i), EC 5.3.1.20, 5.3.1.6
   D-ribulose 5-phosphate(2-) <=> D-ribose 5-phosphate  (intracellular)
   Genes: KPN_01125 or KPN_03349

6. D-Ribulose-5-phosphate 3-epimerase (MNXR4653_i), EC 5.1.3.1
   D-xylulose 5-phosphate(2-) <=> D-ribulose 5-phosphate(2-)  (intracellular)
   Genes: KPN_03757

7. ATP:D-ribulose-5-phosphate 1-phosphotransferase (MNXR8268_i), EC 2.7.1.19
   H(+) + D-ribulose 1,5-bisphosphate(4-) + ADP <=> D-ribulose 5-phosphate(2-) + ATP  (intracellular)
   Genes: KPN_03741

8. D-Fructose 6-phosphate:D-glyceraldehyde-3-phosphate glycolaldehyde transferase (MNXR35646_i), EC 2.2.1.1
   D-xylulose 5-phosphate(2-) + D-erythrose 4-phosphate(2-) <=> D-glyceraldehyde 3-phosphate + beta-D-fructofuranose 6-phosphate(2-)  (intracellular)
   Genes: KPN_00593 or KPN_00594 or KPN_00828 or KPN_00829 or KPN_01127 or KPN_02799 or KPN_03357

9. D-glyceraldehyde-3-phosphate:NADP+ oxidoreductase (phosphorylating) (MNXR2550_i), EC 1.2.1.13, 1.2.1.59
   H(+) + 3-phosphonato-D-glyceroyl phosphate(4-) + NADPH <=> NADP(+) + D-glyceraldehyde 3-phosphate + phosphate  (intracellular)
   Genes: KPN_01197 or KPN_01502 or KPN_01710

10. (S)-Malate:NADP+ oxidoreductase(oxaloacetate-decarboxylating) (MNXR3471_i), EC 1.1.1.38, 1.1.1.39, 1.1.1.40, 4.1.1.3
   CO(2) + pyruvate + NADPH <=> NADP(+) + (S)-malate  (intracellular)
   Genes: KPN_02797

11. (S)-malate:NAD+ oxidoreductase (MNXR3464_i), EC 1.1.1.299, 1.1.1.37, 1.1.1.38
   H(+) + NADH(2-) + oxaloacetate <=> NAD(+) + (S)-malate  (intracellular)
   Genes: KPN_03644

12. (S)-malate:NAD+ oxidoreductase (decarboxylating) (MNXR3470_i), EC 1.1.1.38, 1.1.1.39, 1.1.1.40, 4.1.1.3
   NAD(+) + (S)-malate <=> NADH(2-) + CO(2) + pyruvate  (intracellular)
   Genes: KPN_01847 or KPN_02797

13. ATP:oxaloacetate carboxy-lyase (transphosphorylating;phosphoenolpyruvate-forming) (MNXR4383_i), EC 4.1.1.49
   CO(2) + ADP + phosphoenolpyruvate <=> ATP + oxaloacetate  (intracellular)
   Genes: KPN_02285 or KPN_03773 or KPN_04245

14. L-Aspartate:2-oxoglutarate aminotransferase (MNXR32641_i), EC 2.6.1.1
   oxaloacetate + L-glutamate <=> 2-oxoglutarate + L-aspartate(1-)  (intracellular)
   Genes: KPN_00955 or KPN_02680

15. L-Alanine:2-oxoglutarate aminotransferase (MNXR32635_i), EC 2.6.1.2
   pyruvate + L-glutamate <=> 2-oxoglutarate + L-alanine zwitterion  (intracellular)
   Genes: KPN_02680 or KPN_00955

16. phosphate:oxaloacetate carboxy-lyase (adding phosphate;phosphoenolpyruvate-forming) (MNXR4381_i), EC 4.1.1.31
   H(+) + oxaloacetate + phosphate <=> CO(2) + H2O + phosphoenolpyruvate  (intracellular)
   Genes: KPN_04245 or KPN_02285 or KPN_03773

17. (S)-malate:NADP+ oxidoreductase (MNXR3468_i), EC 1.1.1.299, 1.1.1.82
   H(+) + oxaloacetate + NADPH <=> NADP(+) + (S)-malate  (intracellular)
   Genes: KPN_03644

18. D-Fructose-1,6-bisphosphate 1-phosphohydrolase (MNXR39683_i), EC 3.1.3.11
   H2O + D-fructofuranose 1,6-bisphosphate(4-) <=> beta-D-fructofuranose 6-phosphate(2-) + phosphate  (intracellular)
   Genes: KPN_04001 or KPN_04626 or KPN_02183 or KPN_03544 or KPN_04193 or KPN_04223

19. Sedoheptulose 1,7-bisphosphate D-glyceraldehyde-3-phosphate-lyase (MNXR2186_i), EC 4.1.2.-, 4.1.2.13
   D-erythrose 4-phosphate(2-) + glycerone phosphate <=> sedoheptulose 1,7-bisphosphate(4-)  (intracellular)
   Genes: KPN_00349 or KPN_02549 or KPN_03354 or KPN_04196

20. ATP:3-phospho-D-glycerate 1-phosphotransferase (MNXR4189_i), EC 2.7.2.3
   3-phosphonato-D-glyceroyl phosphate(4-) + ADP <=> 3-phospho-D-glycerate + ATP  (intracellular)
   Genes: KPN_03355

Genes: KPN_00349, KPN_02549, KPN_03354, KPN_04196, KPN_01197, KPN_01502, KPN_01710, KPN_01120, KPN_04005, KPN_04001, KPN_04626, KPN_02183, KPN_03544, KPN_04193, KPN_04223, KPN_03355, KPN_02285, KPN_03773, KPN_04245, KPN_03644, KPN_00593, KPN_00594, KPN_00828, KPN_00829, KPN_01127, KPN_02799, KPN_03357, KPN_01125, KPN_03349, KPN_03757, KPN_00955, KPN_02680, KPN_01847, KPN_02797, KPN_03741